One subsystem of Genome-scale model of Yarrowia lipolytica W29 (yhong075-sketch/iyali26_gem), a genome-scale metabolic model of Yarrowia lipolytica: 26 reactions and 27 genes.

- L-alanine + ATP + tRNA(Ala) -> AMP + diphosphate + Ala-tRNA(Ala) in the cytoplasm. alanyl-tRNA synthetase (EC 6.1.1.7), encoded by YALI1_B05571g.
- ATP + L-arginine + tRNA(Arg) -> AMP + diphosphate + Arg-tRNA(Arg) in the cytoplasm. arginyl-tRNA synthetase (EC 6.1.1.19), encoded by YALI1_E21345g.
- ATP + L-arginine + tRNA(Arg), mitchondrial -> AMP + diphosphate + Arg-tRNA(Arg) in the mitochondria. arginyl-tRNA synthetase (EC 6.1.1.19), encoded by YALI1_E21345g.
- ATP + L-asparagine + tRNA(Asn) -> AMP + diphosphate + Asn-tRNA(Asn) in the cytoplasm. Asparaginyl-tRNA synthetase (EC 6.1.1.22), encoded by YALI1_E05907g.
- ATP + L-asparagine + tRNA(Asn), mitchondrial -> AMP + diphosphate + Asn-tRNA(Asn) in the mitochondria. asparaginyl-tRNA synthetase, miotchondrial (EC 6.1.1.22), encoded by YALI1_E05833g.
- ATP + L-aspartate + tRNA(Asp) -> AMP + diphosphate + Asp-tRNA(Asp) in the cytoplasm. Aspartyl-tRNA synthetase (EC 6.1.1.12), encoded by YALI1_D28087g.
- ATP + L-aspartate + tRNA(Asp), mitchondrial -> AMP + diphosphate + Asp-tRNA(Asp) in the mitochondria. Aspartyl-tRNA synthetase (EC 6.1.1.12, 6.1.1.23), encoded by YALI1_F33819g.
- ATP + L-cysteine + tRNA(Cys) -> AMP + diphosphate + Cys-tRNA(Cys) in the cytoplasm. cysteinyl-tRNA synthetase (EC 6.1.1.16), encoded by YALI1_D18577g.
- L-glutamine + ATP + tRNA(Gln) -> AMP + diphosphate + Gln-tRNA(Gln) in the cytoplasm. glutaminyl-tRNA synthetase (EC 6.1.1.18), encoded by YALI1_C04882g.
- L-glutamate + ATP + tRNA(Glu) -> AMP + diphosphate + Glu-tRNA(Glu) in the cytoplasm. glutamyl-tRNA synthetase (EC 6.1.1.17), encoded by YALI1_E33633g.
- L-glutamate + ATP + tRNA(Glu), mitchondrial -> AMP + diphosphate + Glu-tRNA(Glu) in the mitochondria. glutamyl-tRNA synthetase (EC 6.1.1.17), encoded by YALI1_E21230g.
- ATP + L-glycine + tRNA(Gly) -> AMP + diphosphate + Gly-tRNA(Gly) in the cytoplasm. glycyl-tRNA synthetase (EC 6.1.1.14), encoded by YALI1_E17574g.
- ATP + L-histidine + tRNA(His) -> AMP + diphosphate + His-tRNA(His) in the cytoplasm. histidyl-tRNA synthetase (EC 6.1.1.21), encoded by YALI1_E16068g.
- ATP + L-histidine + tRNA(His), mitchondrial -> AMP + diphosphate + His-tRNA(His) in the mitochondria. histidyl-tRNA synthetase (EC 6.1.1.21), encoded by YALI1_E16068g.
- ATP + L-lysine + tRNA(Lys) -> AMP + diphosphate + Lys-tRNA(Lys) in the cytoplasm. lysyl-tRNA synthetase (EC 6.1.1.6), encoded by YALI1_F21769g.
- ATP + L-lysine + tRNA(Lys), mitchondrial -> AMP + diphosphate + Lys-tRNA(Lys) in the mitochondria. lysyl-tRNA synthetase (EC 6.1.1.6), encoded by YALI1_D30570g.
- L-methionine + ATP + tRNA(Met) -> AMP + diphosphate + Met-tRNA(Met) in the cytoplasm. methionyl-tRNA synthetase (EC 6.1.1.10), encoded by YALI1_F37354g.
- ATP + L-methionine + tRNA(Met), mitchondrial -> AMP + diphosphate + Met-tRNA(Met) in the mitochondria. methionyl-tRNA synthetase (EC 6.1.1.10), encoded by YALI1_D04566g.
- ATP + L-phenylalanine + tRNA(Phe) -> AMP + diphosphate + Phe-tRNA(Phe) in the cytoplasm. phenylalanyl-tRNA synthetase (EC 6.1.1.20), encoded by COBRAProtein554 and YALI1_D20473g.
- ATP + L-phenylalanine + tRNA(Phe), mitchondrial -> AMP + diphosphate + Phe-tRNA(Phe) in the mitochondria. phenylalanyl-tRNA synthetase (EC 6.1.1.20), encoded by YALI1_C25782g.
- ATP + L-proline + tRNA(Pro) -> H+_p+1 + AMP + diphosphate + Pro-tRNA(Pro) in the cytoplasm. prolyl-tRNA synthetase (EC 6.1.1.15), encoded by YALI1_D19110g or YALI1_E05929g.
- ATP + L-serine + tRNA(Ser) -> AMP + diphosphate + Ser-tRNA(Ser) in the cytoplasm. seryl-tRNA synthetase (EC 6.1.1.11), encoded by YALI1_B07957g or YALI1_F03908g.
- ATP + L-threonine + tRNA(Thr) -> AMP + diphosphate + Thr-tRNA(Thr) in the cytoplasm. threonyl-tRNA synthetase (EC 6.1.1.3), encoded by COBRAProtein641 or YALI1_F14882g.
- ATP + L-threonine + tRNA(Thr), mitchondrial -> AMP + diphosphate + Thr-tRNA(Thr) in the mitochondria. threonyl-tRNA synthetase (EC 6.1.1.3), encoded by COBRAProtein641 or YALI1_F14882g.
- ATP + L-tyrosine + tRNA(Tyr) -> AMP + diphosphate + Tyr-tRNA(Tyr) in the cytoplasm. tyrosyl-tRNA synthetase (EC 6.1.1.1), encoded by YALI1_C21487g.
- ATP + L-tyrosine + tRNA(Tyr), mitchondrial -> AMP + diphosphate + Tyr-tRNA(Tyr) in the mitochondria. tyrosyl-tRNA synthetase (EC 6.1.1.1), encoded by YALI1_E34408g.

Subsystem: Aminoacyl-tRNA biosynthesis